Glycine, serine and threonine metabolism in Gallibacterium anatis UMN179
Subsystem of KBase model GCF_000209675.1, a genome-scale metabolic model of Gallibacterium anatis UMN179. It holds 17 reactions and 19 genes.
The model file names no subsystems; reactions are grouped by the subsystem or pathway that their identifiers have in BiGG, VMH, KEGG or MetaCyc, so a group may be only a fragment of its pathway.

1. dihydrolipoylprotein:NAD+ oxidoreductase (rxn06493_c0), EC 1.8.1.4
   NAD + Dihydrolipolprotein ⇌ NADH + H+ + Lipoylprotein  (cytosol)
   Genes: UMN179_RS10990

2. ATP:L-aspartate 4-phosphotransferase (rxn00337_c0), EC 2.7.2.4
   ATP + L-Aspartate ⇌ ADP + 4-Phospho-L-aspartate  (cytosol)
   Genes: UMN179_RS11085 and UMN179_RS04295 and UMN179_RS09520

3. L-Aspartate-4-semialdehyde:NADP+ oxidoreductase (phosphorylating) (rxn01643_c0), EC 1.2.1.11
   NADPH + H+ + 4-Phospho-L-aspartate → NADP + Phosphate + L-Aspartate4-semialdehyde  (cytosol)
   Genes: UMN179_RS07925 and UMN179_RS07570

4. L-Homoserine:NAD+ oxidoreductase (rxn01301_c0), EC 1.1.1.3
   NAD + L-Homoserine ⇌ NADH + H+ + L-Aspartate4-semialdehyde  (cytosol)
   Genes: UMN179_RS04295 and UMN179_RS09520

5. L-Homoserine:NADP+ oxidoreductase (rxn01302_c0), EC 1.1.1.3
   NADP + L-Homoserine ⇌ NADPH + H+ + L-Aspartate4-semialdehyde  (cytosol)
   Genes: UMN179_RS04295 and UMN179_RS09520

6. ATP:(R)-glycerate 3-phosphotransferase (rxn01102_c0), EC 2.7.1.31
   ATP + Glycerate ⇌ ADP + H+ + 3-Phosphoglycerate  (cytosol)
   Genes: UMN179_RS09805

7. 3-Phospho-D-glycerate:NAD+ 2-oxidoreductase (rxn01101_c0), EC 1.1.1.95
   NAD + 3-Phosphoglycerate ⇌ NADH + H+ + 3-Phosphonooxypyruvate  (cytosol)
   Genes: UMN179_RS06555 and UMN179_RS08555

8. 3-Phosphoserine:2-oxoglutarate aminotransferase (rxn02914_c0), EC 2.6.1.52
   2-Oxoglutarate + phosphoserine ⇌ L-Glutamate + 3-Phosphonooxypyruvate  (cytosol)
   Genes: UMN179_RS10360

9. 5,10-Methylenetetrahydrofolate:glycine hydroxymethyltransferase (rxn00692_c0), EC 2.1.2.1
   H2O + Glycine + 5-10-Methylenetetrahydrofolate ⇌ L-Serine + Tetrahydrofolate  (cytosol)
   Genes: UMN179_RS03490

10. L-serine ammonia-lyase (rxn00165_c0), EC 4.2.1.13, 4.3.1.17, 4.3.1.19
   L-Serine → NH3 + Pyruvate  (cytosol)
   Genes: UMN179_RS00175

11. L-serine hydro-lyase [adding 1-C-(indol-3-yl)glycerol 3-phosphate; L-tryptophan and glyceraldehyde-3-phosphate-forming] (rxn01964_c0), EC 4.2.1.20
   L-Serine + Indoleglycerol phosphate → H2O + L-Tryptophan + Glyceraldehyde3-phosphate  (cytosol)
   Genes: UMN179_RS00085 and UMN179_RS00080

12. D-Glycerate:NADP+ 2-oxidoreductase (rxn01013_c0), EC 1.1.1.79, 1.1.1.81
   NADP + Glycerate ⇌ NADPH + H+ + Hydroxypyruvate  (cytosol)
   Genes: UMN179_RS11175

13. D-Glycerate:NAD+ 2-oxidoreductase (rxn01011_c0), EC 1.1.1.26, 1.1.1.29, 1.1.1.81
   NAD + Glycerate ⇌ NADH + H+ + Hydroxypyruvate  (cytosol)
   Genes: UMN179_RS11175

14. ATP:L-homoserine O-phosphotransferase (rxn01300_c0), EC 2.7.1.39
   ATP + L-Homoserine ⇌ ADP + H+ + O-Phospho-L-homoserine  (cytosol)
   Genes: UMN179_RS09525

15. O-phospho-L-homoserine phosphate-lyase (adding water;L-threonine-forming) (rxn01069_c0), EC 4.2.3.1, 4.2.99.2
   H2O + O-Phospho-L-homoserine → Phosphate + L-Threonine  (cytosol)
   Genes: UMN179_RS09530

16. L-threonine ammonia-lyase (2-oxobutanoate-forming) (rxn00737_c0), EC 4.3.1.19
   L-Threonine → NH3 + 2-Oxobutyrate  (cytosol)
   Genes: UMN179_RS07120

17. O-phospho-L-serine phosphohydrolase (rxn00420_c0), EC 3.1.3.3
   H2O + phosphoserine → Phosphate + L-Serine  (cytosol)
   Genes: UMN179_RS10945